A KEGG organism pathway
Organism: Sulfitobacter donghicola (Prokaryotes > Bacteria > Alphaproteobacteria > Sulfitobacter) (part 4 of 6)
Genes are placed on KEGG's reference pathway by orthology. The organism may not use every step.

## Reaction sequence 56 (genes listed for only part of it)
Step 2: Malonyl-CoA <=> Malonyl-[acyl-carrier protein]. Reaction R01626. No gene is listed for this step.
Step 3: From the substrate of step 1: Acetyl-CoA <=> Acetyl-[acyl-carrier protein]. Reaction R01624. No gene is listed for this step.
Step 4: Acetyl-[acyl-carrier protein] + Malonyl-[acyl-carrier protein] <=> Acetoacetyl-[acp]. Reaction R04355 (fabF), as in step 1 of reaction sequence 1.
- Alternative to steps 3-4: Acetyl-CoA + Malonyl-[acyl-carrier protein] <=> Acetoacetyl-[acp]. Acetyl-CoA + Malonyl-[acyl-carrier protein] <=> Acetoacetyl-[acp] + CoA + CO2 (R10707, EC 2.3.1.180). Catalysed by 3-oxoacyl-[acyl-carrier-protein] synthase III: SD1155_07265.

## Reaction sequence 57 (genes listed for only part of it)
Step 1: Triacylglycerol <=> 1,2-Diacyl-sn-glycerol. Triacylglycerol + H2O <=> 1,2-Diacyl-sn-glycerol + Fatty acid (R02250, EC 3.1.1.3). Catalysed by triacylglycerol lipase: SD1155_03215, SD1155_04035, SD1155_04420.
Step 2: 1,2-Diacyl-sn-glycerol <=> 1-Acylglycerol. 1,2-Diacyl-sn-glycerol + H2O <=> 1-Acylglycerol + Fatty acid (R02687, EC 3.1.1.3). Catalysed by triacylglycerol lipase: SD1155_03215, SD1155_04035, SD1155_04420.
Step 3: 1-Acylglycerol <=> Glycerol. Reaction R01351. No gene is listed for this step.

## Reaction sequence 58 (genes listed for only part of it)
Step 1: D-Galactose <=> alpha-D-Galactose (R10619, EC 5.1.3.3). Catalysed by aldose 1-epimerase: SD1155_01375.
Step 2: alpha-D-Galactose <=> alpha-D-Galactose 1-phosphate. Reaction R01092. No gene is listed for this step.
Step 3: alpha-D-Galactose 1-phosphate + UDP-glucose <=> UDP-alpha-D-galactose + D-Glucose 1-phosphate. Reaction R00955. No gene is listed for this step.
Step 4: UDP-alpha-D-galactose <=> UDP-glucose. UDP-glucose <=> UDP-alpha-D-galactose (R00291, EC 5.1.3.2). Catalysed by UDP-glucose 4-epimerase: SD1155_04975.

## Further reactions
- 3-Oxohexanoyl-CoA <=> Butanoyl-CoA + Acetyl-CoA. Acetyl-CoA + Butanoyl-CoA <=> CoA + 3-Oxohexanoyl-CoA (R01177, EC 2.3.1.9). Catalysed by acetyl-CoA C-acetyltransferase: SD1155_04510.
- Propenoyl-CoA <=> Propanoyl-CoA. Propanoyl-CoA + NADP+ <=> Propenoyl-CoA + NADPH + H+ (R00919, EC 1.3.1.-). Catalysed by acrylyl-CoA reductase (NADPH): SD1155_01595.
- trans,trans-Farnesyl diphosphate <=> Presqualene diphosphate. 2 trans,trans-Farnesyl diphosphate <=> Diphosphate + Presqualene diphosphate (R00702, EC 2.5.1.96). Catalysed by 4,4'-diapophytoene synthase: SD1155_02590.
- Catechol <=> 2-Hydroxymuconate semialdehyde. Catechol + Oxygen <=> 2-Hydroxymuconate semialdehyde (R00816, EC 1.13.11.2). Catalysed by catechol 2,3-dioxygenase: SD1155_02315, SD1155_08130.
- 2-Hydroxymuconate <=> gamma-Oxalocrotonate (R03966, EC 5.3.2.6). Catalysed by 4-oxalocrotonate tautomerase: SD1155_08970.
- 4-Methylcatechol <=> 2-Hydroxy-5-methyl-cis,cis-muconic semialdehyde. 4-Methylcatechol + Oxygen <=> 2-Hydroxy-5-methyl-cis,cis-muconic semialdehyde (R05295, EC 1.13.11.2). Catalysed by catechol 2,3-dioxygenase: SD1155_02315, SD1155_08130.
- 2-Hydroxy-5-methyl-cis,cis-muconate <=> 2-Oxo-5-methyl-cis-muconate (R05389, EC 5.3.2.6). Catalysed by 4-oxalocrotonate tautomerase: SD1155_08970.
- 2-Oxoglutarate <=> L-Glutamate. L-Glutamate + NADP+ + H2O <=> 2-Oxoglutarate + Ammonia + NADPH + H+ (R00248, EC 1.4.1.13). Catalysed by glutamate synthase (NADPH) large chain: SD1155_05015; glutamate synthase (NADPH) small chain: SD1155_05020.
- D-Erythrose 4-phosphate + Glycerone phosphate <=> Sedoheptulose 1,7-bisphosphate. Sedoheptulose 1,7-bisphosphate <=> Glycerone phosphate + D-Erythrose 4-phosphate (R01829, EC 4.1.2.13). Catalysed by fructose-bisphosphate aldolase, class I: SD1155_02810; fructose-bisphosphate aldolase, class II: fba.
- 5'-Methylthioadenosine <=> 5-Methylthio-D-ribose. 5'-Methylthioadenosine + H2O <=> Adenine + 5-Methylthio-D-ribose (R01401, EC 3.2.2.9). Catalysed by adenosylhomocysteine nucleosidase: SD1155_10075.
- 5'-Methylthioadenosine <=> S-Methyl-5-thio-D-ribose 1-phosphate. 5'-Methylthioadenosine + Orthophosphate <=> Adenine + S-Methyl-5-thio-D-ribose 1-phosphate (R01402, EC 2.4.2.28). Catalysed by purine-nucleoside/S-methyl-5'-thioadenosine phosphorylase / adenosine deaminase: SD1155_08095.
- Uroporphyrinogen III <=> Precorrin 2. 2 S-Adenosyl-L-methionine + Uroporphyrinogen III <=> 2 S-Adenosyl-L-homocysteine + Precorrin 2 (R03194, EC 2.1.1.107). Catalysed by uroporphyrin-III C-methyltransferase: cobA (SD1155_01775), cobA (SD1155_02945).
- Sirohydrochlorin <=> Cobalt-sirohydrochlorin. Sirohydrochlorin + Cobalt ion <=> Cobalt-sirohydrochlorin + 2 H+ (R05807, EC 4.99.1.3). Catalysed by sirohydrochlorin cobaltochelatase: SD1155_01790.
- 3-(Imidazol-4-yl)-2-oxopropyl phosphate <=> L-Histidinol phosphate. L-Histidinol phosphate + 2-Oxoglutarate <=> 3-(Imidazol-4-yl)-2-oxopropyl phosphate + L-Glutamate (R03243, EC 2.6.1.9). Catalysed by histidinol-phosphate aminotransferase: hisC.
- Hydroxypyruvate <=> D-Glycerate. D-Glycerate + NAD+ <=> Hydroxypyruvate + NADH + H+ (R01388, EC 1.1.1.26). Catalysed by glyoxylate reductase: SD1155_07000.
- D-Glycerate <=> 2-Phospho-D-glycerate. D-Glycerate + ATP <=> 2-Phospho-D-glycerate + ADP (R08572, EC 2.7.1.165). Catalysed by glycerate 2-kinase: SD1155_01890, SD1155_06485.
- 2-Phosphoglycolate <=> Glycolate. 2-Phosphoglycolate + H2O <=> Glycolate + Orthophosphate (R01334, EC 3.1.3.18). Catalysed by phosphoglycolate phosphatase: SD1155_05565.
- Uridine <=> alpha-D-Ribose 1-phosphate. Uridine + Orthophosphate <=> Uracil + alpha-D-Ribose 1-phosphate (R01876, EC 2.4.2.2). Catalysed by pyrimidine-nucleoside phosphorylase: deoA (SD1155_00395).
- Guanosine <=> alpha-D-Ribose 1-phosphate. Guanosine + Orthophosphate <=> Guanine + alpha-D-Ribose 1-phosphate (R02147, EC 2.4.2.1). Catalysed by purine-nucleoside phosphorylase: deoD (SD1155_00405); purine-nucleoside/S-methyl-5'-thioadenosine phosphorylase / adenosine deaminase: SD1155_08095.
- 2-Methoxy-6-all-trans-polyprenyl-1,4-benzoquinol <=> 5-Methoxy-2-methyl-3-(all-trans-polyprenyl)benzene-1,4-diol. S-Adenosyl-L-methionine + 2-Methoxy-6-all-trans-polyprenyl-1,4-benzoquinol <=> S-Adenosyl-L-homocysteine + 5-Methoxy-2-methyl-3-(all-trans-polyprenyl)benzene-1,4-diol (R09737, EC 2.1.1.201). Catalysed by demethylmenaquinone methyltransferase / 2-methoxy-6-polyprenyl-1,4-benzoquinol methylase: SD1155_09470.
- D-Xylulose <=> D-Xylulose 5-phosphate. ATP + D-Xylulose <=> ADP + D-Xylulose 5-phosphate (R01639, EC 2.7.1.17). Catalysed by xylulokinase: xylB (SD1155_02390).
- (3S)-3-Hydroxyadipyl-CoA <=> 3-Oxoadipyl-CoA. (3S)-3-Hydroxyadipyl-CoA + NAD+ <=> 3-Oxoadipyl-CoA + NADH + H+ (R06941, EC 1.1.1.157). Catalysed by 3-hydroxybutyryl-CoA dehydrogenase: SD1155_03670.
- Nicotinate D-ribonucleotide <=> Deamino-NAD+. ATP + Nicotinate D-ribonucleotide <=> Diphosphate + Deamino-NAD+ (R03005, EC 2.7.7.18). Catalysed by nicotinate-nucleotide adenylyltransferase: SD1155_10050.
- Deamino-NAD+ <=> NAD+. ATP + Deamino-NAD+ + Ammonia <=> AMP + Diphosphate + NAD+ (R00189, EC 6.3.1.5). Catalysed by NAD+ synthase: SD1155_11580.
- (Z)-But-2-ene-1,2,3-tricarboxylate <=> (2S,3R)-3-Hydroxybutane-1,2,3-tricarboxylate. (2S,3R)-3-Hydroxybutane-1,2,3-tricarboxylate <=> (Z)-But-2-ene-1,2,3-tricarboxylate + H2O (R04425, EC 4.2.1.99). Catalysed by aconitate hydratase A / 2-methylisocitrate dehydratase: acnA.
- L-Leucine <=> 4-Methyl-2-oxopentanoate. L-Leucine + 2-Oxoglutarate <=> 4-Methyl-2-oxopentanoate + L-Glutamate (R01090, EC 2.6.1.42). Catalysed by branched-chain amino acid aminotransferase: SD1155_05560.
- 4-Methyl-2-oxopentanoate + Thiamin diphosphate <=> 3-Methyl-1-hydroxybutyl-ThPP + CO2 (R07601, EC 1.2.4.4). Catalysed by 2-oxoisovalerate dehydrogenase E1 component subunit alpha: SD1155_09655; 2-oxoisovalerate dehydrogenase E1 component subunit beta: SD1155_09650.
- 3-Methyl-1-hydroxybutyl-ThPP + Enzyme N6-(lipoyl)lysine <=> [Dihydrolipoyllysine-residue (2-methylpropanoyl)transferase] S-(3-methylbutanoyl)dihydrolipoyllysine + Thiamin diphosphate (R07602, EC 1.2.4.4). Catalysed by 2-oxoisovalerate dehydrogenase E1 component subunit alpha: SD1155_09655; 2-oxoisovalerate dehydrogenase E1 component subunit beta: SD1155_09650.
- [Dihydrolipoyllysine-residue (2-methylpropanoyl)transferase] S-(3-methylbutanoyl)dihydrolipoyllysine <=> 3-Methylbutanoyl-CoA + Enzyme N6-(dihydrolipoyl)lysine. 3-Methylbutanoyl-CoA + Enzyme N6-(dihydrolipoyl)lysine <=> CoA + [Dihydrolipoyllysine-residue (2-methylpropanoyl)transferase] S-(3-methylbutanoyl)dihydrolipoyllysine (R04097, EC 2.3.1.168). Catalysed by 2-oxoisovalerate dehydrogenase E2 component (dihydrolipoyl transacylase): SD1155_09645.
- D-Fructose 6-phosphate <=> D-Mannose 6-phosphate. D-Mannose 6-phosphate <=> D-Fructose 6-phosphate (R00772, EC 5.3.1.8). Catalysed by mannose-6-phosphate isomerase: SD1155_00430, manA (SD1155_03695).
- 4-(Cytidine 5'-diphospho)-2-C-methyl-D-erythritol <=> 2-Phospho-4-(cytidine 5'-diphospho)-2-C-methyl-D-erythritol. 4-(Cytidine 5'-diphospho)-2-C-methyl-D-erythritol + ATP <=> 2-Phospho-4-(cytidine 5'-diphospho)-2-C-methyl-D-erythritol + ADP (R05634, EC 2.7.1.148). Catalysed by 4-diphosphocytidyl-2-C-methyl-D-erythritol kinase: SD1155_05160.
- Anthraniloyl-CoA <=> 2-Methylquinolin-4-ol. Anthraniloyl-CoA + 2 Malonyl-CoA <=> 2-Methylquinolin-4-ol + 3 CO2 + 3 CoA (R12049, EC 2.3.1.-). Catalysed by acyl carrier protein: SD1155_08325.
- Indoleglycerol phosphate <=> Indole. Indoleglycerol phosphate <=> Indole + D-Glyceraldehyde 3-phosphate (R02340, EC 4.2.1.20). Catalysed by tryptophan synthase alpha chain: SD1155_09020; tryptophan synthase beta chain: trpB.
- Acetate <=> Acetyl-CoA. ATP + Acetate + CoA <=> AMP + Diphosphate + Acetyl-CoA (R00235, EC 6.2.1.1). Catalysed by acetyl-CoA synthetase: SD1155_02855, SD1155_10695.
- 5,10-Methylenetetrahydrofolate <=> 5-Methyltetrahydrofolate. 5-Methyltetrahydrofolate + NAD+ <=> 5,10-Methylenetetrahydrofolate + NADH + H+ (R07168, EC 1.5.1.54). Catalysed by methionine synthase / methylenetetrahydrofolate reductase (NADH): SD1155_04600.
- Adenosine <=> Inosine. Adenosine + H2O <=> Inosine + Ammonia (R01560, EC 3.5.4.4). Catalysed by purine-nucleoside/S-methyl-5'-thioadenosine phosphorylase / adenosine deaminase: SD1155_08095.
- Inosine <=> Hypoxanthine. Inosine + Orthophosphate <=> Hypoxanthine + alpha-D-Ribose 1-phosphate (R01863, EC 2.4.2.1). Catalysed by purine-nucleoside phosphorylase: deoD; purine-nucleoside/S-methyl-5'-thioadenosine phosphorylase / adenosine deaminase: SD1155_08095.
- Thiamin monophosphate <=> Thiamine. Thiamin monophosphate + H2O <=> Thiamine + Orthophosphate (R02135, EC 3.1.3.1, 3.1.3.100). Catalysed by alkaline phosphatase: SD1155_03005; ribosome biogenesis GTPase / thiamine phosphate phosphatase: rsgA (SD1155_08265).
- Thiamine <=> Thiamin diphosphate. ATP + Thiamine <=> AMP + Thiamin diphosphate (R00619, EC 2.7.6.2). Catalysed by thiamine pyrophosphokinase: SD1155_08275.
- 2-trans,6-trans-Farnesal <=> Farnesoic acid. 2-trans,6-trans-Farnesal + NAD+ + H2O <=> Farnesoic acid + NADH + H+ (R08146, EC 1.2.1.3). Catalysed by aldehyde dehydrogenase (NAD+): SD1155_00320, SD1155_02340.
- Dethiobiotin <=> Biotin. Dethiobiotin + Sulfur donor + 2 S-Adenosyl-L-methionine + 2 e- + 2 H+ <=> Biotin + 2 L-Methionine + 2 5'-Deoxyadenosine (R01078, EC 2.8.1.6). Catalysed by biotin synthase: SD1155_07090.
- L-Threonine <=> 2-Oxobutanoate. L-Threonine <=> 2-Oxobutanoate + Ammonia (R00996, EC 4.3.1.19). Catalysed by threonine dehydratase: SD1155_00015.
- 7,8-Dihydroneopterin 3'-triphosphate <=> 6-Pyruvoyltetrahydropterin. 7,8-Dihydroneopterin 3'-triphosphate <=> 6-Pyruvoyltetrahydropterin + Triphosphate (R04286, EC 4.2.3.12). Catalysed by 6-pyruvoyltetrahydropterin/6-carboxytetrahydropterin synthase: queD.
- Ammonia <=> L-Glutamine. ATP + L-Glutamate + Ammonia <=> ADP + Orthophosphate + L-Glutamine (R00253, EC 6.3.1.2). Catalysed by glutamine synthetase: glnA (SD1155_08710).
- (2R)-3-Sulfolactate <=> 3-Sulfopyruvate. (2R)-3-Sulfolactate + NAD+ <=> 3-Sulfopyruvate + NADH + H+ (R07136, EC 1.1.1.37). Catalysed by malate dehydrogenase: mdh.
- L-Arginine <=> L-Ornithine + Urea. L-Arginine + H2O <=> L-Ornithine + Urea (R00551, EC 3.5.3.1). Catalysed by arginase: rocF (SD1155_00505).
- O-Phospho-L-homoserine <=> L-Threonine. O-Phospho-L-homoserine + H2O <=> L-Threonine + Orthophosphate (R01466, EC 4.2.3.1). Catalysed by threonine synthase: SD1155_08800.
- Acetoacetate <=> (R)-3-Hydroxybutanoate. (R)-3-Hydroxybutanoate + NAD+ <=> Acetoacetate + NADH + H+ (R01361, EC 1.1.1.30). Catalysed by 3-hydroxybutyrate dehydrogenase: SD1155_01660.
- L-Serine <=> Pyruvate. L-Serine <=> Pyruvate + Ammonia (R00220, EC 4.3.1.17, 4.3.1.19). Catalysed by L-serine dehydratase: sdaAA (SD1155_02375), sdaAB (SD1155_02380); threonine dehydratase: SD1155_00015.
- 3-Aminopropanal <=> beta-Alanine. 3-Aminopropanal + NAD+ + H2O <=> beta-Alanine + NADH + H+ (R00904, EC 1.2.1.3). Catalysed by aldehyde dehydrogenase (NAD+): SD1155_00320, SD1155_02340.
- Decaprenol phosphate + UDP-N-acetyl-D-glucosamine <=> GlcNAc-pyrophosphoryldecaprenol. UDP-N-acetyl-D-glucosamine + Decaprenol phosphate <=> UMP + GlcNAc-pyrophosphoryldecaprenol (R12075, EC 2.7.8.35). Catalysed by UDP-GlcNAc:undecaprenyl-phosphate/decaprenyl-phosphate GlcNAc-1-phosphate transferase: SD1155_06510.
- 1D-myo-Inositol 3-phosphate <=> myo-Inositol. 1D-myo-Inositol 3-phosphate + H2O <=> myo-Inositol + Orthophosphate (R01187, EC 3.1.3.25). Catalysed by myo-inositol-1(or 4)-monophosphatase: SD1155_01220, SD1155_07815.
- N4-Acetylaminobutanal <=> 4-Acetamidobutanoate. N4-Acetylaminobutanal + NAD+ + H2O <=> 4-Acetamidobutanoate + NADH + H+ (R05050, EC 1.2.1.3). Catalysed by aldehyde dehydrogenase (NAD+): SD1155_00320, SD1155_02340.
- (R)-2-Methylmalate <=> 2-Methylmaleate. (R)-2-Methylmalate <=> 2-Methylmaleate + H2O (R03896, EC 4.2.1.35). Catalysed by 3-isopropylmalate/(R)-2-methylmalate dehydratase small subunit: leuD.
- 2-Methylmaleate <=> D-erythro-3-Methylmalate. 2-Methylmaleate + H2O <=> D-erythro-3-Methylmalate (R03898, EC 4.2.1.35). Catalysed by 3-isopropylmalate/(R)-2-methylmalate dehydratase small subunit: leuD.
- D-erythro-3-Methylmalate <=> 2-Oxobutanoate. 2-Oxobutanoate + CO2 + NADH + H+ <=> D-erythro-3-Methylmalate + NAD+ (R00994, EC 1.1.1.85). Catalysed by 3-isopropylmalate dehydrogenase: leuB.
- 1-Acyl-sn-glycerol 3-phosphate <=> Phosphatidate. Phosphatidate + CoA <=> 1-Acyl-sn-glycerol 3-phosphate + Acyl-CoA (R02241, EC 2.3.1.51). Catalysed by 1-acyl-sn-glycerol-3-phosphate acyltransferase: SD1155_10660.
- [Lipoyl-carrier protein E2]-N6-octanoyl-L-lysine <=> Enzyme N6-(dihydrolipoyl)lysine. [Lipoyl-carrier protein E2]-N6-octanoyl-L-lysine + [Fe-S] cluster scaffold protein carrying a [4Fe-4S]2+ cluster + 2 S-Adenosyl-L-methionine + 2 Reduced [2Fe-2S] ferredoxin + 8 H+ <=> Enzyme N6-(dihydrolipoyl)lysine + [Fe-S] cluster scaffold protein + 2 Hydrogen sulfide + 4 Fe2+ + 2 L-Methionine + 2 5'-Deoxyadenosine + 2 Oxidized [2Fe-2S] ferredoxin (R12423, EC 2.8.1.8). Catalysed by lipoyl synthase: lipA.
- 2,5-Dioxopentanoate <=> 2-Oxoglutarate. 2,5-Dioxopentanoate + NADP+ + H2O <=> 2-Oxoglutarate + NADPH + H+ (R00264, EC 1.2.1.3). Catalysed by aldehyde dehydrogenase (NAD+): SD1155_00320, SD1155_02340.
- 3-Phospho-D-glycerate <=> 3-Phosphonooxypyruvate. 3-Phospho-D-glycerate + NAD+ <=> 3-Phosphonooxypyruvate + NADH + H+ (R01513, EC 1.1.1.95). Catalysed by D-3-phosphoglycerate dehydrogenase / 2-oxoglutarate reductase: SD1155_10630.
- 4-Aminobutanoate <=> Succinate semialdehyde. 4-Aminobutanoate + 2-Oxoglutarate <=> Succinate semialdehyde + L-Glutamate (R01648, EC 2.6.1.19). Catalysed by 4-aminobutyrate aminotransferase: SD1155_02775.
- Phosphatidate <=> CDP-diacylglycerol. CTP + Phosphatidate <=> Diphosphate + CDP-diacylglycerol (R01799, EC 2.7.7.41). Catalysed by phosphatidate cytidylyltransferase: SD1155_08465.
- L-Arogenate <=> L-Phenylalanine. L-Arogenate <=> L-Phenylalanine + H2O + CO2 (R00691, EC 4.2.1.51). Catalysed by prephenate dehydratase: SD1155_11595.
- L-Glutamate 5-semialdehyde <=> L-Glutamate. L-Glutamate 5-semialdehyde + NADP+ + H2O <=> L-Glutamate + NADPH + H+ (R13148, EC 1.2.1.88). Catalysed by 1-pyrroline-5-carboxylate dehydrogenase: pruA (SD1155_02545).
- Nitrate <=> Nitrite. Nitrate + Hydroquinone <=> Nitrite + Quinone + H2O (R09497, EC 1.7.5.1). Catalysed by nitrate reductase / nitrite oxidoreductase, alpha subunit: SD1155_01770; nitrate reductase / nitrite oxidoreductase, beta subunit: narH; nitrate reductase gamma subunit: narI.
- D-Glucose 1-phosphate <=> D-Glucose 6-phosphate (R08639, EC 5.4.2.2). Catalysed by phosphoglucomutase: SD1155_02175.
- UDP-N-acetyl-alpha-D-glucosamine <=> UDP-N-acetyl-D-mannosamine (R00420, EC 5.1.3.14). Catalysed by UDP-N-acetylglucosamine 2-epimerase (non-hydrolysing): SD1155_00260.
- D-Ribose 5-phosphate <=> 5-Phospho-alpha-D-ribose 1-diphosphate. ATP + D-Ribose 5-phosphate <=> AMP + 5-Phospho-alpha-D-ribose 1-diphosphate (R01049, EC 2.7.6.1). Catalysed by ribose-phosphate pyrophosphokinase: SD1155_05185.
- D-Ribose 5-phosphate + D-Glyceraldehyde 3-phosphate + L-Glutamine <=> Pyridoxal phosphate. D-Ribose 5-phosphate + D-Glyceraldehyde 3-phosphate + L-Glutamine <=> Pyridoxal phosphate + L-Glutamate + 3 H2O + Orthophosphate (R10089, EC 4.3.3.6). Catalysed by pyridoxal 5'-phosphate synthase pdxS subunit: SD1155_05340; pyridoxal 5'-phosphate synthase pdxT subunit: pdxT (SD1155_05345).
- 2-Oxoadipate <=> Glutaryl-CoA. 2-Oxoadipate + CoA + NAD+ <=> Glutaryl-CoA + CO2 + NADH + H+ (R01933, EC 1.2.1.-). Catalysed by dihydrolipoyl dehydrogenase: lpdA; 2-oxoglutarate dehydrogenase E2 component (dihydrolipoamide succinyltransferase): sucB.
- Presqualene diphosphate <=> 4,4'-Diapophytoene. Presqualene diphosphate <=> 4,4'-Diapophytoene + Diphosphate (R09793, EC 2.5.1.96). Catalysed by 4,4'-diapophytoene synthase: SD1155_02590.
- 4,4'-Diapophytoene <=> 4,4'-Diaponeurosporene. 4,4'-Diapophytoene + 3 FAD <=> 4,4'-Diaponeurosporene + 3 FADH2 (R07653, EC 1.3.8.2). Catalysed by 4,4'-diapophytoene desaturase: SD1155_02585.
- Malonyl-[acyl-carrier protein] + Hexadecanoyl-[acp] <=> 3-Oxostearoyl-[acp]. Hexadecanoyl-[acp] + Malonyl-[acyl-carrier protein] <=> 3-Oxostearoyl-[acp] + Acyl-carrier protein + CO2 (R07762, EC 2.3.1.179). Catalysed by 3-oxoacyl-[acyl-carrier-protein] synthase II: fabF.
- 3-Oxostearoyl-[acp] <=> (3R)-3-Hydroxyoctadecanoyl-[acyl-carrier protein]. 3-Oxostearoyl-[acp] + NADPH + H+ <=> (3R)-3-Hydroxyoctadecanoyl-[acyl-carrier protein] + NADP+ (R07763, EC 1.1.1.100). Catalysed by 3-oxoacyl-[acyl-carrier protein] reductase: SD1155_08315, SD1155_08565.
- (3R)-3-Hydroxyoctadecanoyl-[acyl-carrier protein] <=> (2E)-Octadecenoyl-[acp]. (3R)-3-Hydroxyoctadecanoyl-[acyl-carrier protein] <=> (2E)-Octadecenoyl-[acp] + H2O (R07764, EC 2.3.1.-, 4.2.1.-). Catalysed by 3-hydroxyacyl-[acyl-carrier-protein] dehydratase: fabZ.
- (2E)-Octadecenoyl-[acp] <=> Octadecanoyl-[acyl-carrier protein]. (2E)-Octadecenoyl-[acp] + NADH + H+ <=> Octadecanoyl-[acyl-carrier protein] + NAD+ (R07765, EC 1.3.1.9). Catalysed by enoyl-[acyl-carrier protein] reductase I: SD1155_07375.
- Octanoic acid <=> [Lipoyl-carrier protein E2]-N6-octanoyl-L-lysine. ATP + Octanoic acid + Lipoyl-carrier protein E2 <=> [Lipoyl-carrier protein E2]-N6-octanoyl-L-lysine + AMP + Diphosphate (R12429, EC 6.3.1.20). Catalysed by lipoate---protein ligase: SD1155_07455.
- CoA <=> Acyl-carrier protein. CoA + Apo-[acyl-carrier protein] <=> Adenosine 3',5'-bisphosphate + Acyl-carrier protein (R01625, EC 2.7.8.7). Catalysed by holo-[acyl-carrier protein] synthase: SD1155_00095.
- Acetoacetyl-CoA <=> (S)-3-Hydroxybutanoyl-CoA. (S)-3-Hydroxybutanoyl-CoA + NADP+ <=> Acetoacetyl-CoA + NADPH + H+ (R01976, EC 1.1.1.157). Catalysed by 3-hydroxybutyryl-CoA dehydrogenase: SD1155_03670.
- 3-Oxopropanoate <=> beta-Alanine. beta-Alanine + 2-Oxoglutarate <=> 3-Oxopropanoate + L-Glutamate (R00908, EC 2.6.1.19). Catalysed by 4-aminobutyrate aminotransferase: SD1155_02775.
- Propanoyl-CoA <=> Propanoyl phosphate. Propanoyl-CoA + Orthophosphate <=> Propanoyl phosphate + CoA (R00921, EC 2.3.1.8). Catalysed by phosphate acetyltransferase: pta.
- Propanoyl-CoA <=> Enzyme N6-(S-propyldihydrolipoyl)lysine. Propanoyl-CoA + Enzyme N6-(dihydrolipoyl)lysine <=> CoA + Enzyme N6-(S-propyldihydrolipoyl)lysine (R10998, EC 2.3.1.168). Catalysed by 2-oxoisovalerate dehydrogenase E2 component (dihydrolipoyl transacylase): SD1155_09645.
- L-Glutamate <=> L-Glutamine. L-Glutamine + H2O <=> L-Glutamate + Ammonia (R00256, EC 3.5.1.2, 6.3.5.5). Catalysed by carbamoyl-phosphate synthase large subunit: SD1155_08180; carbamoyl-phosphate synthase small subunit: SD1155_08175; phosphoribosylformylglycinamidine synthase subunit PurQ / glutaminase: SD1155_07620.
- 2-Oxoglutaramate <=> 2-Oxoglutarate. 2-Oxoglutaramate + H2O <=> 2-Oxoglutarate + Ammonia (R00269, EC 3.5.1.3). Catalysed by omega-amidase: SD1155_11845.
- L-Glutamate <=> D-Glutamate (R00260, EC 5.1.1.3). Catalysed by glutamate racemase: SD1155_07985.
- 2-Oxoglutarate <=> L-Glutamate. 2 L-Glutamate + NADP+ <=> L-Glutamine + 2-Oxoglutarate + NADPH + H+ (R00114, EC 1.4.1.13). Catalysed by glutamate synthase (NADPH) large chain: SD1155_05015; glutamate synthase (NADPH) small chain: SD1155_05020.
- L-Glutamate <=> (S)-1-Pyrroline-5-carboxylate. (S)-1-Pyrroline-5-carboxylate + NAD+ + 2 H2O <=> L-Glutamate + NADH + H+ (R00707, EC 1.2.1.88). Catalysed by 1-pyrroline-5-carboxylate dehydrogenase: pruA.
- 2-Oxoglutarate <=> L-Glutamate. L-Glutamate + NAD+ + H2O <=> 2-Oxoglutarate + Ammonia + NADH + H+ (R00243, EC 1.4.1.2). Catalysed by glutamate dehydrogenase: SD1155_07155.
- L-erythro-4-Hydroxyglutamate <=> L-1-Pyrroline-3-hydroxy-5-carboxylate. L-1-Pyrroline-3-hydroxy-5-carboxylate + NAD+ + 2 H2O <=> L-erythro-4-Hydroxyglutamate + NADH + H+ (R04444, EC 1.2.1.88). Catalysed by 1-pyrroline-5-carboxylate dehydrogenase: pruA.
- L-erythro-4-Hydroxyglutamate <=> L-1-Pyrroline-3-hydroxy-5-carboxylate. L-1-Pyrroline-3-hydroxy-5-carboxylate + NADP+ + 2 H2O <=> L-erythro-4-Hydroxyglutamate + NADPH + H+ (R04445, EC 1.2.1.88). Catalysed by 1-pyrroline-5-carboxylate dehydrogenase: pruA.
- L-erythro-4-Hydroxyglutamate <=> L-4-Hydroxyglutamate semialdehyde. L-erythro-4-Hydroxyglutamate + NADH + H+ <=> L-4-Hydroxyglutamate semialdehyde + NAD+ + H2O (R05051, EC 1.2.1.88). Catalysed by 1-pyrroline-5-carboxylate dehydrogenase: pruA.
- (4R)-4-Hydroxy-2-oxoglutarate <=> L-erythro-4-Hydroxyglutamate. D-Aspartate + (4R)-4-Hydroxy-2-oxoglutarate <=> Oxaloacetate + L-erythro-4-Hydroxyglutamate (R05053, EC 2.6.1.21). Catalysed by D-alanine transaminase: dat (SD1155_10780).
- Glycolaldehyde <=> Glycolate. Glycolaldehyde + NAD+ + H2O <=> Glycolate + NADH + H+ (R01333, EC 1.2.1.21). Catalysed by lactaldehyde dehydrogenase / glycolaldehyde dehydrogenase: SD1155_02295.
- Pyridoxine <=> Pyridoxine phosphate. ATP + Pyridoxine <=> ADP + Pyridoxine phosphate (R01909, EC 2.7.1.35). Catalysed by pyridoxine kinase: thiD (SD1155_05670).
- Glycine <=> L-2-Amino-3-oxobutanoic acid. Acetyl-CoA + Glycine <=> CoA + L-2-Amino-3-oxobutanoic acid (R00371, EC 2.3.1.29). Catalysed by glycine C-acetyltransferase: SD1155_05505.
- Glycine <=> L-Threonine. L-Threonine <=> Glycine + Acetaldehyde (R00751, EC 4.1.2.48). Catalysed by threonine aldolase: SD1155_08735.
- Ammonia <=> Carbamoyl phosphate. ATP + Ammonia + HCO3- <=> ADP + Carbamoyl phosphate + H2O (R00150, EC 2.7.2.2). Catalysed by carbamate kinase: arcC (SD1155_03660).
- Acetate <=> Acetyl adenylate. ATP + Acetate <=> Diphosphate + Acetyl adenylate (R00316, EC 6.2.1.1). Catalysed by acetyl-CoA synthetase: SD1155_02855, SD1155_10695.
- Acetyl adenylate <=> Acetyl-CoA. Acetyl adenylate + CoA <=> AMP + Acetyl-CoA (R00236, EC 6.2.1.1). Catalysed by acetyl-CoA synthetase: SD1155_02855, SD1155_10695.
- Acetaldehyde <=> Acetate. Acetaldehyde + NAD+ + H2O <=> Acetate + NADH + H+ (R00710, EC 1.2.1.3). Catalysed by aldehyde dehydrogenase (NAD+): SD1155_00320, SD1155_02340.
- (S)-Lactate <=> (R)-Lactate (R01450, EC 5.1.2.1). Catalysed by lactate racemase: SD1155_05785.
- (R)-Lactate <=> Methylglyoxal. (R)-Lactate <=> Methylglyoxal + H2O (R09796, EC 4.2.1.130). Catalysed by D-lactate dehydratase / protein deglycase: SD1155_04915.
- Methylglyoxal <=> Pyruvate. Methylglyoxal + NAD+ + H2O <=> Pyruvate + NADH + H+ (R00203, EC 1.2.1.22). Catalysed by lactaldehyde dehydrogenase / glycolaldehyde dehydrogenase: SD1155_02295.
- Pyruvate <=> Acetyl phosphate. Pyruvate + Orthophosphate + Oxygen <=> Acetyl phosphate + Hydrogen peroxide + CO2 (R00207, EC 1.2.3.3). Catalysed by pyruvate oxidase: SD1155_02465.
- Acetyl phosphate <=> Acetate. Acetyl phosphate + H2O <=> Acetate + Orthophosphate (R00317, EC 3.6.1.7). Catalysed by acylphosphatase: SD1155_09165.
- Pyruvate <=> Acetyl-CoA. Acetyl-CoA + Formate <=> CoA + Pyruvate (R00212, EC 2.3.1.54). Catalysed by formate C-acetyltransferase: SD1155_03495.
- Pyruvate <=> (S)-Lactate. (S)-Lactate + NAD+ <=> Pyruvate + NADH + H+ (R00703, EC 1.1.1.27). Catalysed by L-lactate dehydrogenase: SD1155_02755.
- Pyruvate <=> (R)-Lactate. (R)-Lactate + NAD+ <=> Pyruvate + NADH + H+ (R00704, EC 1.1.1.28). Catalysed by D-lactate dehydrogenase: SD1155_02350, SD1155_02575.
- Pyruvate <=> L-Cysteine. L-Cysteine + H2O <=> Hydrogen sulfide + Pyruvate + Ammonia (R00782, EC 4.4.1.1, 4.4.1.13). Catalysed by cysteine-S-conjugate beta-lyase: SD1155_04605; cystathionine gamma-lyase / homocysteine desulfhydrase: SD1155_04930.
- L-Cystine <=> Thiocysteine. L-Cystine + H2O <=> Pyruvate + Ammonia + Thiocysteine (R02408, EC 4.4.1.1, 4.4.1.13). Catalysed by cysteine-S-conjugate beta-lyase: SD1155_04605; cystathionine gamma-lyase / homocysteine desulfhydrase: SD1155_04930.
- Pyruvate <=> D-Alanine. D-Alanine + 2-Oxoglutarate <=> Pyruvate + D-Glutamate (R01148, EC 2.6.1.21). Catalysed by D-alanine transaminase: dat.
- D-Alanine <=> D-Alanyl-D-alanine. ATP + 2 D-Alanine <=> ADP + Orthophosphate + D-Alanyl-D-alanine (R01150, EC 6.3.2.4). Catalysed by D-alanine-D-alanine ligase: SD1155_00125.
- D-Alanine <=> O-D-Alanyl-poly(ribitol phosphate). ATP + D-Alanine + Poly(ribitol phosphate) <=> AMP + Diphosphate + O-D-Alanyl-poly(ribitol phosphate) (R02718, EC 6.1.1.13). Catalysed by D-alanine--poly(phosphoribitol) ligase subunit 1: dltA (SD1155_07010); D-alanine--poly(phosphoribitol) ligase subunit 2: SD1155_07020.
- Pyruvate <=> D-Alanine. D-Amino acid + Pyruvate <=> 2-Oxo acid + D-Alanine (R01344, EC 2.6.1.21). Catalysed by D-alanine transaminase: dat.
- L-Cysteine + [Enzyme]-cysteine <=> [Enzyme]-S-sulfanylcysteine. [Enzyme]-cysteine + L-Cysteine <=> [Enzyme]-S-sulfanylcysteine + L-Alanine (R07460, EC 2.8.1.7). Catalysed by cysteine desulfurase: SD1155_10170, SD1155_10590.
- Phosphoenolpyruvate <=> Pyruvate. Nucleoside triphosphate + Pyruvate <=> NDP + Phosphoenolpyruvate (R02320, EC 2.7.1.40). Catalysed by pyruvate kinase: pyk.
- Glyoxylate <=> Glycolate. Glycolate + NAD+ <=> Glyoxylate + NADH + H+ (R00717, EC 1.1.1.26). Catalysed by glyoxylate reductase: SD1155_07000.
- 2-Oxoglutarate <=> Succinyl-CoA. 2-Oxoglutarate + CoA + NAD+ <=> Succinyl-CoA + CO2 + NADH + H+ (R08549, EC 1.2.1.105). Catalysed by 2-oxoglutarate dehydrogenase E1 component: SD1155_09225; dihydrolipoyl dehydrogenase: lpdA; 2-oxoglutarate dehydrogenase E2 component (dihydrolipoamide succinyltransferase): sucB.
- D-Glutamate <=> D-Glutamine. D-Glutamine + H2O <=> D-Glutamate + Ammonia (R01579, EC 3.5.1.2). Catalysed by phosphoribosylformylglycinamidine synthase subunit PurQ / glutaminase: SD1155_07620.
- 2-Hydroxy-6-oxoocta-2,4,7-trienoate <=> 3-Vinylcatechol. 3-Vinylcatechol + Oxygen <=> 2-Hydroxy-6-oxoocta-2,4,7-trienoate (R05404, EC 1.13.11.2). Catalysed by catechol 2,3-dioxygenase: SD1155_02315, SD1155_08130.
- (S)-Methylmalonate semialdehyde <=> Methylmalonate. (S)-Methylmalonate semialdehyde + NAD+ + H2O <=> Methylmalonate + NADH + H+ (R03869, EC 1.2.1.3). Catalysed by aldehyde dehydrogenase (NAD+): SD1155_00320, SD1155_02340.
- 2-Methylpropanoyl-CoA <=> [Dihydrolipoyllysine-residue (2-methylpropanoyl)transferase] S-(2-methylpropanoyl)dihydrolipoyllysine. 2-Methylpropanoyl-CoA + Enzyme N6-(dihydrolipoyl)lysine <=> CoA + [Dihydrolipoyllysine-residue (2-methylpropanoyl)transferase] S-(2-methylpropanoyl)dihydrolipoyllysine (R02662, EC 2.3.1.168). Catalysed by 2-oxoisovalerate dehydrogenase E2 component (dihydrolipoyl transacylase): SD1155_09645.
- D-Phenylalanine <=> Phenylpyruvate. D-Phenylalanine + 2-Oxoglutarate <=> Phenylpyruvate + D-Glutamate (R01582, EC 2.6.1.21). Catalysed by D-alanine transaminase: dat.
- Itaconate <=> Itaconyl-CoA. ATP + Itaconate + CoA <=> ADP + Orthophosphate + Itaconyl-CoA (R02404, EC 6.2.1.5). Catalysed by succinyl-CoA synthetase alpha subunit: SD1155_08400; succinyl-CoA synthetase beta subunit: SD1155_08395.

Name of this pathway: Metabolic pathways - Sulfitobacter donghicola
KEGG pathway sdo01100
